Published model iIT341: genome-scale metabolic model of Helicobacter pylori 26695

The model has 554 reactions, 485 metabolites and 339 genes. Metabolites by compartment: cytosol 411, extraorganism 74.
The model file names no subsystems; reactions are grouped by the subsystem or pathway that their identifiers have in BiGG, VMH, KEGG or MetaCyc, so a group may be only a fragment of its pathway.

Subsystems (reactions, genes):
- Exchange and demand reactions: 76, 0
- Cofactor and Prosthetic Group Biosynthesis: 61, 47
- Nucleotide Salvage Pathway: 38, 12
- Transport: 37, 21
- Transport, extracellular: 36, 15
- Arginine and proline metabolism: 20, 8
- Tyrosine, Tryptophan, and Phenylalanine Metabolism: 19, 16
- Reactions with no subsystem: 18, 17
- Purine and Pyrimidine Biosynthesis: 18, 11
- Cell Envelope Biosynthesis: 16, 14
- Threonine and Lysine Metabolism: 12, 12
- Alternate Carbon Metabolism: 11, 6
- Glycolysis / Gluconeogenesis: 11, 12
- Pentose phosphate pathway: 11, 8
- Glycerolipid Synthesis: 10, 8
- LPS Biosynthesis: 10, 12
- Membrane Lipid Metabolism: 8, 7
- Methionine Metabolism: 8, 4
- Respiratory chain: 8, 28
- Cysteine Metabolism: 7, 2
- Lipopolysaccharide Biosynthesis / Recycling: 7, 5
- Folate Metabolism: 7, 4
- Alanine and Aspartate Metabolism: 6, 5
- Pyruvate metabolism: 5, 3
- Glycine and Serine Metabolism: 5, 6
- Citric Acid Cycle: 4, 4
- Fatty acid synthesis: 4, 5
- Glutamate metabolism: 4, 3
- Valine, leucine, and isoleucine metabolism: 4, 2
- Riboflavin metabolism: 3, 3
- TCA cycle: 3, 4
- ROS Detoxification: 3, 3
- Glyoxylate and dicarboxylate metabolism: 3, 2
- Folate biosynthesis: 3, 3
- Fructose and mannose metabolism: 3, 3
- Galactose metabolism: 3, 1
- Anaplerotic Reactions: 3, 1
- Amino Acid Metabolism: 2, 2
- Other Amino Acid Metabolism: 2, 2
- Menaquinone Biosynthesis: 2, 1
- Urea cycle/amino group metabolism: 2, 2
- Oxidative Phosphorylation: 2, 13
- Purine synthesis: 2, 0
- Glyoxylate Metabolism: 1, 1
- Vitamins and Cofactor Biosynthesis: 1, 1
- Transport of unknown mechanism: 1, 0
- Peptidoglycan biosynthesis: 1, 1
- Phenylalanine, tyrosine and tryptophan biosynthesis: 1, 2
- ATP-driven transport: 1, 0
- Nicotinate and nicotinamide metabolism: 1, 0
- Biotin metabolism: 1, 1
- Nucleotide Metabolism: 1, 1
- Pyrimidine metabolism: 1, 1
- UTP/CTP de novo Synthesis: 1, 1
- Intracellular demand: 1, 0
- Carbohydrates and related molecules: 1, 1
- Heme synthesis: 1, 1
- Glycerophospholipid metabolism: 1, 1
- Purine metabolism: 1, 0
- Nitrogen metabolism: 1, 0
- Butanoate metabolism: 1, 2
- Ubiquinone and other terpenoid-quinone biosynthesis: 1, 0
- Polyprenyl Metabolism: 1, 1
- Channel-type facilitator: 1, 1
- Redox Metabolism: 1, 0
- Nitrite metabolism: 1, 1
- Central Metabolism: 1, 2
- Glycolysis: 1, 4
- Glyoxylate Biosynthesis: 1, 0
- Peptidoglycan Metabolism: 1, 0
- Histidine metabolism: 1, 1
- Amino acids and related molecules: 1, 1
- LPS Biosynthesis - adphep: 1, 0
- Methionine and cysteine metabolism: 1, 1
- FUM transport: 1, 1
- Thiamin Biosynthesis: 1, 1
- Nucleotide interconversion: 1, 1
- Aminosugar metabolism: 1, 1
- Porphyrin and chlorophyll metabolism: 1, 1
- UREA CYCLE: 1, 6

Biomass reaction growth demand: 0.05 5-Methyltetrahydrofolate + 5e-05 Acetyl-CoA + 0.488 L-Alanine + 0.001 AMP + 0.281 L-Arginine + 0.229 L-Asparagine + 0.229 L-Aspartate + 45.7318 ATP + 6e-06 Biotin + 0.027907 Cardiolipin (Hpylori) + 6e-06 Coenzyme A + 0.126 CTP + 0.087 L-Cysteine + 0.0247 dATP + 0.0254 dCTP + 0.0254 dGTP + 0.0247 dTTP + 1e-05 Flavin adenine dinucleotide oxidized + 0.25 L-Glutamine + 0.25 L-Glutamate + 0.582 Glycine + 0.203 GTP + 45.5608 H2O + 0.09 L-Histidine + 0.276 L-Isoleucine + 0.428 L-Leucine + 0.0084 Lipopolysacharide Hp specific + 0.326 L-Lysine + 0.146 L-Methionine + 6e-06 Menaquinone 6 + 0.00215 Nicotinamide adenine dinucleotide + 5e-05 Nicotinamide adenine dinucleotide - reduced + 0.00013 Nicotinamide adenine dinucleotide phosphate + 0.0004 Nicotinamide adenine dinucleotide phosphate - reduced + 0.074894 Phosphatidylethanolamine Hp specific + 0.0276 Peptidoglycan subunit of Escherichia coli + 0.016354 Phosphatidylglycerol Hp specific + 0.176 L-Phenylalanine + 6e-06 Protoheme + 0.21 L-Proline + 0.003374 Phosphatidylserine Hp specific + 0.035 Putrescine + 0.205 L-Serine + 0.007 Spermidine + 3e-06 Succinyl-CoA + 6e-06 Thiamin + 0.241 L-Threonine + 0.054 L-Tryptophan + 0.131 L-Tyrosine + 0.003 UDPglucose + 0.136 UTP + 0.402 L-Valine => 45.5608 ADP + 45.5608 H+ + 45.5628 Phosphate + 0.7302 Diphosphate